Glyoxylate and dicarboxylate metabolism in Bacillus cereus (strain AH820) (part 10 of 10)
Subsystem of Path2Models BMID000000140499, a genome-scale metabolic model of Bacillus cereus (strain AH820). It holds 30 reactions and 5759 genes.
The model assigns no subsystems; reactions are grouped by the KEGG pathway of their KEGG reaction, so a group may be only a fragment of its pathway. Arrows are two-way because the pipeline did not curate directions.

(continued) or MetaCyc_GHSL_1396_MONOMER_5404 or MetaCyc_GHSL_1396_MONOMER_5405 or MetaCyc_GHSL_1396_MONOMER_5406 or MetaCyc_GHSL_1396_MONOMER_5407 or MetaCyc_GHSL_1396_MONOMER_5408 or MetaCyc_GHSL_1396_MONOMER_5409 or MetaCyc_GHSL_1396_MONOMER_5410 or MetaCyc_GHSL_1396_MONOMER_5411 or MetaCyc_GHSL_1396_MONOMER_5412 or MetaCyc_GHSL_1396_MONOMER_5413 or MetaCyc_GHSL_1396_MONOMER_5414 or MetaCyc_GHSL_1396_MONOMER_5415 or MetaCyc_GHSL_1396_MONOMER_5416 or MetaCyc_GHSL_1396_MONOMER_5417 or MetaCyc_GHSL_1396_MONOMER_5418 or MetaCyc_GHSL_1396_MONOMER_5419 or MetaCyc_GHSL_1396_MONOMER_5420 or MetaCyc_GHSL_1396_MONOMER_5421 or MetaCyc_GHSL_1396_MONOMER_5422 or MetaCyc_GHSL_1396_MONOMER_5423 or MetaCyc_GHSL_1396_MONOMER_5424 or MetaCyc_GHSL_1396_MONOMER_5425 or MetaCyc_GHSL_1396_MONOMER_5426 or MetaCyc_GHSL_1396_MONOMER_5427 or MetaCyc_GHSL_1396_MONOMER_5428 or MetaCyc_GHSL_1396_MONOMER_5429 or MetaCyc_GHSL_1396_MONOMER_5430 or MetaCyc_GHSL_1396_MONOMER_5431 or MetaCyc_GHSL_1396_MONOMER_5432 or MetaCyc_GHSL_1396_MONOMER_5433 or MetaCyc_GHSL_1396_MONOMER_5434 or MetaCyc_GHSL_1396_MONOMER_5435 or MetaCyc_GHSL_1396_MONOMER_5436 or MetaCyc_GHSL_1396_MONOMER_5437 or MetaCyc_GHSL_1396_MONOMER_5438 or MetaCyc_GHSL_1396_MONOMER_5439 or MetaCyc_GHSL_1396_MONOMER_5440 or MetaCyc_GHSL_1396_MONOMER_5441 or MetaCyc_GHSL_1396_MONOMER_5442 or MetaCyc_GHSL_1396_MONOMER_5443 or MetaCyc_GHSL_1396_MONOMER_5444 or MetaCyc_GHSL_1396_MONOMER_5445 or MetaCyc_GHSL_1396_MONOMER_5446 or MetaCyc_GHSL_1396_MONOMER_5447 or MetaCyc_GHSL_1396_MONOMER_5448 or MetaCyc_GHSL_1396_MONOMER_5449 or MetaCyc_GHSL_1396_MONOMER_5450 or MetaCyc_GHSL_1396_MONOMER_5451 or MetaCyc_GHSL_1396_MONOMER_5452 or MetaCyc_GHSL_1396_MONOMER_5453 or MetaCyc_GHSL_1396_MONOMER_5454 or MetaCyc_GHSL_1396_MONOMER_5455 or MetaCyc_GHSL_1396_MONOMER_5456 or MetaCyc_GHSL_1396_MONOMER_5457 or MetaCyc_GHSL_1396_MONOMER_5458 or MetaCyc_GHSL_1396_MONOMER_5459 or MetaCyc_GHSL_1396_MONOMER_5460 or MetaCyc_GHSL_1396_MONOMER_5461 or MetaCyc_GHSL_1396_MONOMER_5462 or MetaCyc_GHSL_1396_MONOMER_5463 or MetaCyc_GHSL_1396_MONOMER_5464 or MetaCyc_GHSL_1396_MONOMER_5465 or MetaCyc_GHSL_1396_MONOMER_5466 or MetaCyc_GHSL_1396_MONOMER_5467 or MetaCyc_GHSL_1396_MONOMER_5468 or MetaCyc_GHSL_1396_MONOMER_5469 or MetaCyc_GHSL_1396_MONOMER_5470 or MetaCyc_GHSL_1396_MONOMER_5471 or MetaCyc_GHSL_1396_MONOMER_5472 or MetaCyc_GHSL_1396_MONOMER_5473 or MetaCyc_GHSL_1396_MONOMER_5474 or MetaCyc_GHSL_1396_MONOMER_5475 or MetaCyc_GHSL_1396_MONOMER_5476 or MetaCyc_GHSL_1396_MONOMER_5477 or MetaCyc_GHSL_1396_MONOMER_5478 or MetaCyc_GHSL_1396_MONOMER_5479 or MetaCyc_GHSL_1396_MONOMER_5480 or MetaCyc_GHSL_1396_MONOMER_5481 or MetaCyc_GHSL_1396_MONOMER_5482 or MetaCyc_GHSL_1396_MONOMER_5483 or MetaCyc_GHSL_1396_MONOMER_5484 or MetaCyc_GHSL_1396_MONOMER_5485 or MetaCyc_GHSL_1396_MONOMER_5486 or MetaCyc_GHSL_1396_MONOMER_5487 or MetaCyc_GHSL_1396_MONOMER_5488 or MetaCyc_GHSL_1396_MONOMER_5489 or MetaCyc_GHSL_1396_MONOMER_5490 or MetaCyc_GHSL_1396_MONOMER_5491 or MetaCyc_GHSL_1396_MONOMER_5492 or MetaCyc_GHSL_1396_MONOMER_5493 or MetaCyc_GHSL_1396_MONOMER_5494 or MetaCyc_GHSL_1396_MONOMER_5495 or MetaCyc_GHSL_1396_MONOMER_5496 or MetaCyc_GHSL_1396_MONOMER_5497 or MetaCyc_GHSL_1396_MONOMER_5498 or MetaCyc_GHSL_1396_MONOMER_5499 or MetaCyc_GHSL_1396_MONOMER_5500 or MetaCyc_GHSL_1396_MONOMER_5501 or MetaCyc_GHSL_1396_MONOMER_5502 or MetaCyc_GHSL_1396_MONOMER_5503 or MetaCyc_GHSL_1396_MONOMER_5504 or MetaCyc_GHSL_1396_MONOMER_5505 or MetaCyc_GHSL_1396_MONOMER_5506 or MetaCyc_GHSL_1396_MONOMER_5507 or MetaCyc_GHSL_1396_MONOMER_5508 or MetaCyc_GHSL_1396_MONOMER_5509 or MetaCyc_GHSL_1396_MONOMER_5510 or MetaCyc_GHSL_1396_MONOMER_5511 or MetaCyc_GHSL_1396_MONOMER_5512 or MetaCyc_GHSL_1396_MONOMER_5513 or MetaCyc_GHSL_1396_MONOMER_5514 or MetaCyc_GHSL_1396_MONOMER_5515 or MetaCyc_GHSL_1396_MONOMER_5516 or MetaCyc_GHSL_1396_MONOMER_5517 or MetaCyc_GHSL_1396_MONOMER_5518 or MetaCyc_GHSL_1396_MONOMER_5519 or MetaCyc_GHSL_1396_MONOMER_5520 or MetaCyc_GHSL_1396_MONOMER_5521 or MetaCyc_GHSL_1396_MONOMER_5522 or MetaCyc_GHSL_1396_MONOMER_5523 or MetaCyc_GHSL_1396_MONOMER_5524 or MetaCyc_GHSL_1396_MONOMER_5525 or MetaCyc_GHSL_1396_MONOMER_5526 or MetaCyc_GHSL_1396_MONOMER_5527 or MetaCyc_GHSL_1396_MONOMER_5528 or MetaCyc_GHSL_1396_MONOMER_5529 or MetaCyc_GHSL_1396_MONOMER_5530 or MetaCyc_GHSL_1396_MONOMER_5531 or MetaCyc_GHSL_1396_MONOMER_5532 or MetaCyc_GHSL_1396_MONOMER_5533 or MetaCyc_GHSL_1396_MONOMER_5534 or MetaCyc_GHSL_1396_MONOMER_5535 or MetaCyc_GHSL_1396_MONOMER_5536 or MetaCyc_GHSL_1396_MONOMER_5537 or MetaCyc_GHSL_1396_MONOMER_5538 or MetaCyc_GHSL_1396_MONOMER_5539 or MetaCyc_GHSL_1396_MONOMER_5540 or MetaCyc_GHSL_1396_MONOMER_5541 or MetaCyc_GHSL_1396_MONOMER_5542 or MetaCyc_GHSL_1396_MONOMER_5543 or MetaCyc_GHSL_1396_MONOMER_5544 or MetaCyc_GHSL_1396_MONOMER_5545 or MetaCyc_GHSL_1396_MONOMER_5546 or MetaCyc_GHSL_1396_MONOMER_5547 or MetaCyc_GHSL_1396_MONOMER_5548 or MetaCyc_GHSL_1396_MONOMER_5549 or MetaCyc_GHSL_1396_MONOMER_5550 or MetaCyc_GHSL_1396_MONOMER_5551 or MetaCyc_GHSL_1396_MONOMER_5552 or MetaCyc_GHSL_1396_MONOMER_5553 or MetaCyc_GHSL_1396_MONOMER_5554 or MetaCyc_GHSL_1396_MONOMER_5555 or MetaCyc_GHSL_1396_MONOMER_5556 or MetaCyc_GHSL_1396_MONOMER_5557 or MetaCyc_GHSL_1396_MONOMER_5558 or MetaCyc_GHSL_1396_MONOMER_5559 or MetaCyc_GHSL_1396_MONOMER_5560 or MetaCyc_GHSL_1396_MONOMER_5561 or MetaCyc_GHSL_1396_MONOMER_5562 or MetaCyc_GHSL_1396_MONOMER_5563 or MetaCyc_GHSL_1396_MONOMER_5564 or MetaCyc_GHSL_1396_MONOMER_5565 or MetaCyc_GHSL_1396_MONOMER_5566 or MetaCyc_GHSL_1396_MONOMER_5567 or MetaCyc_GHSL_1396_MONOMER_5568 or MetaCyc_GHSL_1396_MONOMER_5569 or MetaCyc_GHSL_1396_MONOMER_5570 or MetaCyc_GHSL_1396_MONOMER_5571 or MetaCyc_GHSL_1396_MONOMER_5572 or MetaCyc_GHSL_1396_MONOMER_5573 or MetaCyc_GHSL_1396_MONOMER_5574 or MetaCyc_GHSL_1396_MONOMER_5575 or MetaCyc_GHSL_1396_MONOMER_5576 or MetaCyc_GHSL_1396_MONOMER_5577 or MetaCyc_GHSL_1396_MONOMER_5578 or MetaCyc_GHSL_1396_MONOMER_5579 or MetaCyc_GHSL_1396_MONOMER_5580 or MetaCyc_GHSL_1396_MONOMER_5581 or MetaCyc_GHSL_1396_MONOMER_5582 or MetaCyc_GHSL_1396_MONOMER_5583 or MetaCyc_GHSL_1396_MONOMER_5584 or MetaCyc_GHSL_1396_MONOMER_5585 or MetaCyc_GHSL_1396_MONOMER_5586 or MetaCyc_GHSL_1396_MONOMER_5587 or MetaCyc_GHSL_1396_MONOMER_5588 or MetaCyc_GHSL_1396_MONOMER_5589 or MetaCyc_GHSL_1396_MONOMER_5590 or MetaCyc_GHSL_1396_MONOMER_5591 or MetaCyc_GHSL_1396_MONOMER_5592 or MetaCyc_GHSL_1396_MONOMER_5593 or MetaCyc_GHSL_1396_MONOMER_5594 or MetaCyc_GHSL_1396_MONOMER_5595 or MetaCyc_GHSL_1396_MONOMER_5596 or MetaCyc_GHSL_1396_MONOMER_5597 or MetaCyc_GHSL_1396_MONOMER_5598 or MetaCyc_GHSL_1396_MONOMER_5599 or MetaCyc_GHSL_1396_MONOMER_5600 or MetaCyc_GHSL_1396_MONOMER_5601 or MetaCyc_GHSL_1396_MONOMER_5602 or MetaCyc_GHSL_1396_MONOMER_5603 or MetaCyc_GHSL_1396_MONOMER_5604 or MetaCyc_GHSL_1396_MONOMER_5605 or MetaCyc_GHSL_1396_MONOMER_5606 or MetaCyc_GHSL_1396_MONOMER_5607 or MetaCyc_GHSL_1396_MONOMER_5608 or MetaCyc_GHSL_1396_MONOMER_5609 or MetaCyc_GHSL_1396_MONOMER_5610 or MetaCyc_GHSL_1396_MONOMER_5611 or MetaCyc_GHSL_1396_MONOMER_5612 or MetaCyc_GHSL_1396_MONOMER_5613 or MetaCyc_GHSL_1396_MONOMER_5614 or MetaCyc_GHSL_1396_MONOMER_5615 or MetaCyc_GHSL_1396_MONOMER_5616 or MetaCyc_GHSL_1396_MONOMER_5617 or MetaCyc_GHSL_1396_MONOMER_5618 or MetaCyc_GHSL_1396_MONOMER_5619 or MetaCyc_GHSL_1396_MONOMER_5620 or MetaCyc_GHSL_1396_MONOMER_5621 or MetaCyc_GHSL_1396_MONOMER_5622 or MetaCyc_GHSL_1396_MONOMER_5623 or MetaCyc_GHSL_1396_MONOMER_5624 or MetaCyc_GHSL_1396_MONOMER_5625 or MetaCyc_GHSL_1396_MONOMER_5626 or MetaCyc_GHSL_1396_MONOMER_5627 or MetaCyc_GHSL_1396_MONOMER_5628 or MetaCyc_GHSL_1396_MONOMER_5629 or MetaCyc_GHSL_1396_MONOMER_5630 or MetaCyc_GHSL_1396_MONOMER_5631 or MetaCyc_GHSL_1396_MONOMER_5632 or MetaCyc_GHSL_1396_MONOMER_5633 or MetaCyc_GHSL_1396_MONOMER_5634 or MetaCyc_GHSL_1396_MONOMER_5635 or MetaCyc_GHSL_1396_MONOMER_5636 or MetaCyc_GHSL_1396_MONOMER_5637 or MetaCyc_GHSL_1396_MONOMER_5638 or MetaCyc_GHSL_1396_MONOMER_5639 or MetaCyc_GHSL_1396_MONOMER_5640 or MetaCyc_GHSL_1396_MONOMER_5641 or MetaCyc_GHSL_1396_MONOMER_5642 or MetaCyc_GHSL_1396_MONOMER_5643 or MetaCyc_GHSL_1396_MONOMER_5644 or MetaCyc_GHSL_1396_MONOMER_5645 or MetaCyc_GHSL_1396_MONOMER_5646 or MetaCyc_GHSL_1396_MONOMER_5647 or MetaCyc_GHSL_1396_MONOMER_5648 or MetaCyc_GHSL_1396_MONOMER_5649 or MetaCyc_GHSL_1396_MONOMER_5650 or MetaCyc_GHSL_1396_MONOMER_5651 or MetaCyc_GHSL_1396_MONOMER_5652 or MetaCyc_GHSL_1396_MONOMER_5653 or MetaCyc_GHSL_1396_MONOMER_5654 or MetaCyc_GHSL_1396_MONOMER_5655 or MetaCyc_GHSL_1396_MONOMER_5656 or MetaCyc_GHSL_1396_MONOMER_5657 or MetaCyc_GHSL_1396_MONOMER_5658 or MetaCyc_GHSL_1396_MONOMER_5659 or MetaCyc_GHSL_1396_MONOMER_5660 or MetaCyc_GHSL_1396_MONOMER_5661 or MetaCyc_GHSL_1396_MONOMER_5662 or MetaCyc_GHSL_1396_MONOMER_5663 or MetaCyc_GHSL_1396_MONOMER_5664 or MetaCyc_GHSL_1396_MONOMER_5665 or MetaCyc_GHSL_1396_MONOMER_5666 or MetaCyc_GHSL_1396_MONOMER_5667 or MetaCyc_GHSL_1396_MONOMER_5668 or MetaCyc_GHSL_1396_MONOMER_5669 or MetaCyc_GHSL_1396_MONOMER_5670 or MetaCyc_GHSL_1396_MONOMER_5671 or MetaCyc_GHSL_1396_MONOMER_5672 or MetaCyc_GHSL_1396_MONOMER_5673 or MetaCyc_GHSL_1396_MONOMER_5674 or MetaCyc_GHSL_1396_MONOMER_5675 or MetaCyc_GHSL_1396_MONOMER_5676 or MetaCyc_GHSL_1396_MONOMER_5677 or MetaCyc_GHSL_1396_MONOMER_5678 or MetaCyc_GHSL_1396_MONOMER_5679 or MetaCyc_GHSL_1396_MONOMER_5680 or MetaCyc_GHSL_1396_MONOMER_5681 or MetaCyc_GHSL_1396_MONOMER_5682 or MetaCyc_GHSL_1396_MONOMER_5683 or MetaCyc_GHSL_1396_MONOMER_5684 or MetaCyc_GHSL_1396_MONOMER_5685 or MetaCyc_GHSL_1396_MONOMER_5686 or MetaCyc_GHSL_1396_MONOMER_5687 or MetaCyc_GHSL_1396_MONOMER_5688 or MetaCyc_GHSL_1396_MONOMER_5689 or MetaCyc_GHSL_1396_MONOMER_5690 or MetaCyc_GHSL_1396_MONOMER_5691 or MetaCyc_GHSL_1396_MONOMER_5692 or MetaCyc_GHSL_1396_MONOMER_5693 or MetaCyc_GHSL_1396_MONOMER_5694 or MetaCyc_GHSL_1396_MONOMER_5695 or MetaCyc_GHSL_1396_MONOMER_5696 or MetaCyc_GHSL_1396_MONOMER_5697 or MetaCyc_GHSL_1396_MONOMER_5698 or MetaCyc_GHSL_1396_MONOMER_5699 or MetaCyc_GHSL_1396_MONOMER_5700 or MetaCyc_GHSL_1396_MONOMER_5701 or MetaCyc_GHSL_1396_MONOMER_5702 or MetaCyc_GHSL_1396_MONOMER_5703 or MetaCyc_GHSL_1396_MONOMER_5704 or MetaCyc_GHSL_1396_MONOMER_5705 or MetaCyc_GHSL_1396_MONOMER_5706 or MetaCyc_GHSL_1396_MONOMER_5707 or MetaCyc_GHSL_1396_MONOMER_5708 or MetaCyc_GHSL_1396_MONOMER_5709 or MetaCyc_GHSL_1396_MONOMER_5710 or MetaCyc_GHSL_1396_MONOMER_5711 or MetaCyc_GHSL_1396_MONOMER_5712 or MetaCyc_GHSL_1396_MONOMER_5713 or MetaCyc_GHSL_1396_MONOMER_5714 or MetaCyc_GHSL_1396_MONOMER_5715 or MetaCyc_GHSL_1396_MONOMER_5716 or MetaCyc_GHSL_1396_MONOMER_5717 or MetaCyc_GHSL_1396_MONOMER_5718 or MetaCyc_GHSL_1396_MONOMER_5719 or MetaCyc_GHSL_1396_MONOMER_5720 or MetaCyc_GHSL_1396_MONOMER_5721 or MetaCyc_GHSL_1396_MONOMER_5722 or MetaCyc_GHSL_1396_MONOMER_5723 or MetaCyc_GHSL_1396_MONOMER_5724 or MetaCyc_GHSL_1396_MONOMER_5725 or MetaCyc_GHSL_1396_MONOMER_5726 or MetaCyc_GHSL_1396_MONOMER_5727 or MetaCyc_GHSL_1396_MONOMER_5728 or MetaCyc_GHSL_1396_MONOMER_5729 or MetaCyc_GHSL_1396_MONOMER_5730 or MetaCyc_GHSL_1396_MONOMER_5731 or MetaCyc_GHSL_1396_MONOMER_5732 or MetaCyc_GHSL_1396_MONOMER_5733 or MetaCyc_GHSL_1396_MONOMER_5734 or MetaCyc_GHSL_1396_MONOMER_5735 or MetaCyc_GHSL_1396_MONOMER_5736 or MetaCyc_GHSL_1396_MONOMER_5737 or MetaCyc_GHSL_1396_MONOMER_5738 or MetaCyc_GHSL_1396_MONOMER_5739 or MetaCyc_GHSL_1396_MONOMER_5740 or MetaCyc_GHSL_1396_MONOMER_5741 or MetaCyc_GHSL_1396_MONOMER_5742 or MetaCyc_GHSL_1396_MONOMER_5743 or MetaCyc_GHSL_1396_MONOMER_5744 or MetaCyc_GHSL_1396_MONOMER_5745 or MetaCyc_GHSL_1396_MONOMER_5746 or MetaCyc_GHSL_1396_MONOMER_5747 or MetaCyc_GHSL_1396_MONOMER_5748 or MetaCyc_GHSL_1396_MONOMER_5749 or MetaCyc_GHSL_1396_MONOMER_5750 or MetaCyc_GHSL_1396_MONOMER_5751 or MetaCyc_GHSL_1396_MONOMER_5752 or MetaCyc_GHSL_1396_MONOMER_5753 or MetaCyc_GHSL_1396_MONOMER_5754 or MetaCyc_GHSL_1396_MONOMER_5755 or MetaCyc_GHSL_1396_MONOMER_5756 or MetaCyc_GHSL_1396_MONOMER_5757 or MetaCyc_GHSL_1396_MONOMER_5758 or MetaCyc_GHSL_1396_MONOMER_5759 or MetaCyc_GHSL_1396_MONOMER_5760 or MetaCyc_GHSL_1396_MONOMER_5761 or MetaCyc_GHSL_1396_MONOMER_5762 or MetaCyc_GHSL_1396_MONOMER_5763 or MetaCyc_GHSL_1396_MONOMER_5764 or MetaCyc_GHSL_1396_MONOMER_5765 or MetaCyc_GHSL_1396_MONOMER_5766 or MetaCyc_GHSL_1396_MONOMER_5767 or MetaCyc_GHSL_1396_MONOMER_5768 or MetaCyc_GHSL_1396_MONOMER_5769 or MetaCyc_GHSL_1396_MONOMER_5770 or MetaCyc_GHSL_1396_MONOMER_5771 or MetaCyc_GHSL_1396_MONOMER_5772 or MetaCyc_GHSL_1396_MONOMER_5773 or MetaCyc_GHSL_1396_MONOMER_5774 or MetaCyc_GHSL_1396_MONOMER_5775 or MetaCyc_GHSL_1396_MONOMER_5776 or MetaCyc_GHSL_1396_MONOMER_5777 or MetaCyc_GHSL_1396_MONOMER_5778 or MetaCyc_GHSL_1396_MONOMER_5779 or MetaCyc_GHSL_1396_MONOMER_5780 or MetaCyc_GHSL_1396_MONOMER_5781 or MetaCyc_GHSL_1396_MONOMER_5782 or MetaCyc_GHSL_1396_MONOMER_5783 or MetaCyc_GHSL_1396_MONOMER_5784 or MetaCyc_GHSL_1396_MONOMER_5785 or MetaCyc_GHSL_1396_MONOMER_5786 or MetaCyc_GHSL_1396_MONOMER_5787 or MetaCyc_GHSL_1396_MONOMER_5788 or MetaCyc_GHSL_1396_MONOMER_5789 or MetaCyc_GHSL_1396_MONOMER_5790 or MetaCyc_GHSL_1396_MONOMER_5791 or MetaCyc_GHSL_1396_MONOMER_5792 or MetaCyc_GHSL_1396_MONOMER_5793 or MetaCyc_GHSL_1396_MONOMER_5794 or MetaCyc_GHSL_1396_MONOMER_5795 or MetaCyc_GHSL_1396_MONOMER_5796 or MetaCyc_GHSL_1396_MONOMER_5797 or MetaCyc_GHSL_1396_MONOMER_5798 or MetaCyc_GHSL_1397_MONOMER or MetaCyc_GHSL_3543_MONOMER

22. hydrogen-peroxide:hydrogen-peroxide oxidoreductase (MNXR1045_i), EC 1.11.1.21, 1.11.1.6
   2 H2O + dioxygen <=> 2 hydrogen peroxide  (intracellular)
   Genes: BCAH820_0939 or BCAH820_1236 or BCAH820_3024 or BCAH820_3172 or MetaCyc_GHSL_950_MONOMER or MetaCyc_GHSL_3037_MONOMER or MetaCyc_GHSL_3185_MONOMER or MetaCyc_GHSL_1247_MONOMER

23. 10-Formyltetrahydrofolate amidohydrolase (MNXR2317_i), EC 3.5.1.10
   H2O + 10-formyltetrahydrofolate(2-) <=> H(+) + formate + (6S)-5,6,7,8-tetrahydrofolate  (intracellular)

24. N-Formyl-L-kynurenine amidohydrolase (MNXR2258_i), EC 3.5.1.9
   H(+) + L-kynurenine zwitterion + formate <=> N-formyl-L-kynurenine zwitterion + H2O  (intracellular)
   Genes: BCAH820_2760

25. Formamide amidohydrolase (MNXR2273_i), EC 3.5.1.49
   formamide + H2O <=> NH4(+) + formate  (intracellular)
   Genes: BCAH820_3954 or MetaCyc_GHSL_2626_MONOMER or MetaCyc_GHSL_3967_MONOMER

26. L-Glutamate:ammonia ligase (ADP-forming) (MNXR32767_i), EC 6.3.1.2
   H(+) + L-glutamine zwitterion + ADP + phosphate <=> NH4(+) + ATP + L-glutamate  (intracellular)
   Genes: BCAH820_3713 or BCAH820_0480 or BCAH820_3164 or MetaCyc_GHSL_3726_MONOMER

27. L-glutamate:ferredoxin oxidoreductase (transaminating) (MNXR35431_i), EC 1.4.7.1
   2 H(+) + 2 reduced ferredoxin + 2-oxoglutarate + L-glutamine zwitterion <=> 2 oxidized ferredoxin + 2 L-glutamate  (intracellular)
   Genes: MetaCyc_GHSL_523_MONOMER

28. citrate hydro-lyase (cis-aconitate-forming) (MNXR443_i), EC 4.2.1.3, 4.2.1.4
   H2O + cis-aconitate(3-) <=> citrate  (intracellular)
   Genes: BCAH820_3627 or MetaCyc_GHSL_3640_MONOMER

29. acetyl-CoA:oxaloacetate C-acetyltransferase (thioester-hydrolysing) (MNXR1298_i), EC 2.3.3.1, 2.3.3.3, 4.1.3.7
   H2O + acetyl-CoA(4-) + oxaloacetate <=> H(+) + CoA + citrate  (intracellular)
   Genes: BCAH820_2367 or BCAH820_4709 or MetaCyc_GHSL_2380_MONOMER or MetaCyc_GHSL_4722_MONOMER

30. Acetyl-CoA:acetyl-CoA C-acetyltransferase (MNXR341_i), EC 2.3.1.16, 2.3.1.9
   CoA + acetoacetyl-CoA(4-) <=> 2 acetyl-CoA(4-)  (intracellular)
   Genes: BCAH820_3041 or BCAH820_3638 or BCAH820_4043 or BCAH820_5437